De Novo Triacylglycerol Biosynthesis TG(20:4(8Z,11Z,14Z,17Z)/20:4(8Z,11Z,14Z,17Z)/22:4(7Z,10Z,13Z,16Z)) (SMP0068123, PW069133)

Organism: Mus musculus
Category: Metabolic

Reactions:
1. NADH + Dihydroxyacetone phosphate + Hydrogen Ion => NAD + Glycerol 3-phosphate; catalyst: Glycerol-3-phosphate dehydrogenase [NAD(+)], cytoplasmic (Gpd1)
2. Eicosatetraenoyl-CoA + Glycerol 3-phosphate => Coenzyme A + LPA(20:4(8Z,11Z,14Z,17Z)/0:0); catalyst: Glycerol-3-phosphate acyltransferase 1, mitochondrial (Gpam)
3. Transport: LPA(20:4(8Z,11Z,14Z,17Z)/0:0) [Mitochondrial Outer Membrane] => LPA(20:4(8Z,11Z,14Z,17Z)/0:0) [Endoplasmic Reticulum Membrane]
4. LPA(20:4(8Z,11Z,14Z,17Z)/0:0) + Eicosatetraenoyl-CoA => Coenzyme A + PA(20:4(8Z,11Z,14Z,17Z)/20:4(8Z,11Z,14Z,17Z)); catalyst: 1-acyl-sn-glycerol-3-phosphate acyltransferase beta (Agpat2)
5. Water + PA(20:4(8Z,11Z,14Z,17Z)/20:4(8Z,11Z,14Z,17Z)) => DG(20:4(8Z,11Z,14Z,17Z)/20:4(8Z,11Z,14Z,17Z)/0:0) + Phosphate; catalyst: Phosphatidate phosphatase LPIN1 (Lpin1)
6. DG(20:4(8Z,11Z,14Z,17Z)/20:4(8Z,11Z,14Z,17Z)/0:0) + Adrenoyl-CoA => Coenzyme A + TG(20:4(8Z,11Z,14Z,17Z)/20:4(8Z,11Z,14Z,17Z)/22:4(7Z,10Z,13Z,16Z)); catalyst: Diacylglycerol O-acyltransferase 1 (Dgat1)

Linked pathways:
Glycolysis via Dihydroxyacetone phosphate

Proteins:
Diacylglycerol O-acyltransferase 1 (Dgat1, Q9Z2A7); Glycerol-3-phosphate acyltransferase 1, mitochondrial (Gpam, Q61586); Phosphatidate phosphatase LPIN1 (Lpin1, Q91ZP3); 1-acyl-sn-glycerol-3-phosphate acyltransferase beta (Agpat2, Q8K3K7); Glycerol-3-phosphate dehydrogenase [NAD(+)], cytoplasmic (Gpd1, P13707)

Metabolites:
Adrenoyl-CoA; Coenzyme A; DG(20:4(8Z,11Z,14Z,17Z)/20:4(8Z,11Z,14Z,17Z)/0:0); Dihydroxyacetone phosphate; Eicosatetraenoyl-CoA; Glycerol 3-phosphate; Hydrogen Ion; LPA(20:4(8Z,11Z,14Z,17Z)/0:0); NAD; NADH; PA(20:4(8Z,11Z,14Z,17Z)/20:4(8Z,11Z,14Z,17Z)); Phosphate; TG(20:4(8Z,11Z,14Z,17Z)/20:4(8Z,11Z,14Z,17Z)/22:4(7Z,10Z,13Z,16Z)); Water

Summary:
A triglyceride (TG, triacylglycerol, TAG, or triacylglyceride) is an ester derived from glycerol and three fatty acids. Triglycerides are the main constituents of body fat in humans and other animals, as well as vegetable fat. They are also present in the blood to enable the bidirectional transference of adipose fat and blood glucose from the liver, and are a major component of human skin oils (Wikipedia). De novo biosynthesis of triglycerides is also known as the phosphatidic acid pathway, and it is mainly associated with the liver and adipose tissue. All membrane-localized enzymes are coloured dark green in the image. First, dihydroxyacetone phosphate (or glycerone phosphate) from glycolysis is used by the cytosolic enzyme glycerol-3-phosphate dehydrogenase [NAD(+)] to synthesize sn-glycerol 3-phosphate. Second, the mitochondrial outer membrane enzyme glycerol-3-phosphate acyltransferase esterifies an acyl-group to the sn-1 position of sn-glycerol 3-phosphate to form 1-acyl-sn-glycerol 3-phosphate (lysophosphatidic acid or LPA). The next three steps are localized to the endoplasmic reticulum membrane. The enzyme 1-acyl-sn-glycerol-3-phosphate acyltransferase converts LPA into phosphatidic acid (1,2-diacyl-sn-glycerol 3-phosphate) by esterifying an acyl-group to the sn-2 position of the glycerol backbone. Next, magnesium-dependent phosphatidate phosphatase catalyzes the conversion of phosphatidic acid into diacylglycerol. Last, the enzyme diacylglycerol O-acyltransferase synthesizes triacylglycerol from diacylglycerol and a fatty acyl-CoA.

References:
PMID 8944226